AGORA2 Staphylococcus epidermidis VCU117: Citric acid cycle
Organism: Staphylococcus epidermidis VCU117
20 reactions and 28 genes.

1. aconitase (half-reaction A, Citrate hydro-lyase) (ACONTa), EC 4.2.1.3
   Citrate ⇌ cis-Aconitate + H2O  (cytosol)
   Genes: (WP_002486163.1 or SEVCU117_RS06650) and unknown gene

2. aconitase (half-reaction B, Isocitrate hydro-lyase) (ACONTb), EC 4.2.1.3
   cis-Aconitate + H2O ⇌ Isocitrate  (cytosol)
   Genes: unknown gene and (WP_002486163.1 or SEVCU117_RS06650)

3. Isocitrate Dehydrogenase (NADP) (ICDHy), EC 1.1.1.42
   Isocitrate + NADP+ → 2-Oxoglutarate + CO2 + NADPH  (cytosol)
   Genes: 904335.3.2139_7.peg

4. 2-oxoglutarate dehydrogenase (r0163c), EC 1.2.4.2
   2-Oxoglutarate + H+ + Thiamine diphosphate → 3-Carboxy-1-hydroxypropyl-ThPP + CO2  (cytosol)
   Genes: 904335.3.813_12.peg or 904335.3.814_11.peg

5. 3-Carboxy-1-hydroxypropyl-ThPP:lipoamide (3CARLPDH), EC 1.2.4.2
   3-Carboxy-1-hydroxypropyl-ThPP + lipoamide ⇌ S-Succinyldihydrolipoamide + Thiamine diphosphate  (cytosol)
   Genes: 904335.3.813_12.peg or 904335.3.814_11.peg

6. Oxaloacetate synthase, reversible (OAASr), EC 2.3.3.1, 2.3.3.3, 4.1.3.7
   Citrate + CoA + H+ ⇌ Acetyl-CoA + H2O + Oxaloacetate  (cytosol)
   Genes: 904335.3.2138.peg

7. Malate Dehydrogenase (MDH), EC 1.1.1.299, 1.1.1.37
   L-malate + NAD+ ⇌ H+ + NADH + Oxaloacetate  (cytosol)
   Genes: 904335.3.1461_38.peg

8. ITP oxaloacetate carboxy lyase adding ITP phosphoenolpyruvate forming, irreversible (OAACLi)
   ITP(3-) + Oxaloacetate → CO2 + IDP(3-) + Phosphoenolpyruvate  (cytosol)
   Genes: WP_002446253.1 or SEVCU117_RS02560

9. phosphoenolpyruvate carboxykinase (PPCK), EC 4.1.1.49
   ATP + Oxaloacetate → ADP + CO2 + Phosphoenolpyruvate  (cytosol)
   Genes: 904335.3.1555_20.peg

10. succinate dehyrdogenase (SUCD4), EC 1.3.99.1
   FADH2 + Ubiquinone-8 ⇌ FAD + Ubiquinol-8  (cytosol)
   Genes: (SEVCU117_RS02330 and (WP_002446213.1 or SEVCU117_RS02325)) or SEVCU117_RS02320

11. fumarate reductase (FRD7), EC 1.3.99.1
   Fumarate + Ubiquinol-8 → Ubiquinone-8 + Succinate  (cytosol)

12. succinate dehydrogenase (SUCD1i)
   FAD + Succinate → FADH2 + Fumarate  (cytosol)
   Genes: (WP_002446213.1 or SEVCU117_RS02325) and SEVCU117_RS02330 and SEVCU117_RS02320

13. Fumarase (FUM), EC 4.2.1.2
   Fumarate + H2O ⇌ L-malate  (cytosol)
   Genes: 904335.3.1521_36.peg

14. (S)-Malate:FAD oxidoreductase, irreversible (MALFADOi)
   FAD + L-malate → FADH2 + Oxaloacetate  (cytosol)
   Genes: SEVCU117_RS08490 or WP_002456641.1 or SEVCU117_RS04240 or SEVCU117_RS01990 or lqo or SEVCU117_RS06860

15. Malate dehydrogenase (ubiquinone 8 as acceptor) (MDH2), EC 1.1.5.4
   L-malate + Ubiquinone-8 → Oxaloacetate + Ubiquinol-8  (cytosol)
   Genes: 904335.3.1875_40.peg or 904335.3.570_40.peg

16. Malate dehydrogenase (menaquinone 8 as acceptor) (MDH3), EC 1.1.5.4
   L-malate + Menaquinone 8 → Menaquinol 8 + Oxaloacetate  (cytosol)
   Genes: 904335.3.1875_40.peg or 904335.3.570_40.peg

17. succinate dehydrogenase (irreversible) (SUCDi), EC 1.3.5.2
   Ubiquinone-8 + Succinate → Fumarate + Ubiquinol-8  (cytosol)
   Genes: 904335.3.1804_28.peg or 904335.3.1805_27.peg or 904335.3.1806_32.peg

18. succinate dehydrogenase (irreversible) (menaquinone8) (SUCDimq)
   Menaquinone 8 + Succinate → Fumarate + Menaquinol 8  (cytosol)
   Genes: 904335.3.1804_28.peg or 904335.3.1805_27.peg or 904335.3.1806_32.peg

19. succinyl-CoA synthetase (ADP-forming) (SUCOAS), EC 6.2.1.5
   ATP + CoA + Succinate ⇌ ADP + phosphate + Succinyl-CoA  (cytosol)
   Genes: 904335.3.1022_20.peg or 904335.3.1023_21.peg

20. succinyl-CoA:enzyme N6-(dihydrolipoyl)lysine S-succinyltransferase, irreversible (r0556ci)
   dihydrolipoamide + Succinyl-CoA → S-Succinyldihydrolipoamide + CoA  (cytosol)
   Genes: 904335.3.813_12.peg or 904335.3.814_11.peg